# Cardiolipin Biosynthesis CL(10:0/16:1(11Z)/20:0/24:0) (PW005423)

Organism: Saccharomyces cerevisiae S288C
Source: YMDB

## Reactions of these enzymes among the pathway's metabolites
1. PA(10:0/16:1(11Z)) + Hydrogen Ion + Cytidine triphosphate => Pyrophosphate + CDP-DG(10:0/16:1(11Z)); enzyme: Phosphatidate cytidylyltransferase (CDS1), Phosphatidate cytidylyltransferase, mitochondrial (TAM41)
2. CDP-DG(10:0/16:1(11Z)) + Glycerol 3-phosphate => PGP(16:0/16:0) + Hydrogen Ion + Cytidine monophosphate; enzyme: CDP-diacylglycerol--glycerol-3-phosphate 3-phosphatidyltransferase (PGS1)
3. PGP(16:0/16:0) + water => phosphate + PG(16:0/16:0); enzyme: Phosphatidylglycerophosphatase GEP4, mitochondrial (GEP4)
4. PG(16:0/16:0) + CDP-DG(20:0/24:0) => Cytidine monophosphate + Hydrogen Ion + CL(10:0/16:1(11Z)/20:0/24:0); enzyme: Cardiolipin synthase (CRD1)
5. CL(10:0/16:1(11Z)/20:0/24:0) => 1-MLCL(0:0/16:0/16:0/16:0); enzyme: Cld1p (N1P9W4)
6. 2-MLCL(16:0/16:0/16:0/0:0) => CL(10:0/16:1(11Z)/20:0/24:0); enzyme: Taz1p (N1NWI7)

## Proteins
Probable 1-acyl-sn-glycerol-3-phosphate acyltransferase (SLC1, YDL052C, P33333); Glycerol-3-phosphate O-acyltransferase 1 (GPT1, YBL011W, P32784); Glycerol-3-phosphate O-acyltransferase 2 (GPT2, YKR067W, P36148); Lysophospholipid acyltransferase (ALE1, YOR175C, Q08548); CDP-diacylglycerol--glycerol-3-phosphate 3-phosphatidyltransferase (PGS1, YCL004W, P25578); Phosphatidate cytidylyltransferase (CDS1, YBR029C, P38221); Cardiolipin synthase (CRD1, YDL142C, Q07560); Lipase 5 (TGL5, YOR081C, Q12043); Lipase 4 (TGL4, YKR089C, P36165); Phosphatidylglycerophosphatase GEP4, mitochondrial (GEP4, YHR100C, P38812); Taz1p (N1NWI7); Cld1p (N1P9W4); Mitochondrial distribution and morphology protein 35 (MDM35, YKL053C-A, O60200); Mitochondrial distribution and morphology protein 10 (MDM10, YAL010C, P18409); Maintenance of mitochondrial morphology protein 1 (MMM1, YLL006W, P41800); Mitochondrial distribution and morphology protein 34 (MDM34, YGL219C, P53083); Phosphatidate cytidylyltransferase, mitochondrial (TAM41, YGR046W, P53230); Protein UPS1, mitochondrial (UPS1, YLR193C, Q05776); Lysophosphatidic acid:oleoyl-CoA acyltransferase 1 (LOA1, YPR139C, Q06508); Mitochondrial distribution and morphology protein 12 (MDM12, YOL009C, Q92328)

## Metabolites
Coenzyme A; Glycerol 3-phosphate; Pyrophosphate; LPA(16:0/0:0); Cytidine triphosphate; Palmityl-CoA; Dihydroxyacetone phosphate; Cytidine monophosphate; NADPH; NADP; hexadec-2-enoyl-CoA; palmitoyl-CoA; hydron; water; phosphate; PA(16:0/16:1(9Z)); CL(10:0/16:1(11Z)/20:0/24:0); 1-MLCL(0:0/16:0/16:0/16:0); 2-MLCL(16:0/16:0/16:0/0:0); CDP-DG(10:0/16:1(11Z)); CDP-DG(20:0/24:0); PA(10:0/16:1(11Z)); PGP(16:0/16:0); PG(16:0/16:0); Glycerone phosphate